Transport in an organism or community that the file does not name
Subsystem of NT5006 (franciscozorrilla/melanie_screen_GEMs), a genome-scale metabolic model of an organism or community that the file does not name. It holds 153 reactions and 130 genes.
The model file names no subsystems; reactions are grouped by the subsystem or pathway that their identifiers have in BiGG, VMH, KEGG or MetaCyc, so a group may be only a fragment of its pathway.

reaction | equation | compartment | EC | gene rule | PMID
2HXMPt6: 2  hydroxymethyl phenol transport inout via proton symport | H+ [extracellular space] + 2 Hydroxymethyl phenol [extracellular space] <=> H+ [cytosol] + 2 Hydroxymethyl phenol [cytosol] | several | - | - | -
2PGLYCt6: 2 Phosphoglycolate transport inout via proton symport | H+ [extracellular space] + 2-Phosphoglycolate [extracellular space] <=> 2-Phosphoglycolate [cytosol] + H+ [cytosol] | several | - | - | -
4HTHRtex: 4-hydroxy-L-threonine transport | 4-Hydroxy-L-threonine [extracellular space] <=> 4-Hydroxy-L-threonine [periplasm] | several | - | - | -
5MTRt2: 5 Methylthio D ribose transport inout via proton symport | 5-Methylthio-D-ribose [extracellular space] + H+ [extracellular space] <=> 5-Methylthio-D-ribose [cytosol] + H+ [cytosol] | several | - | - | -
6PGCt6: 6 Phospho D gluconate transport inout via proton symport | H+ [extracellular space] + 6-Phospho-D-gluconate [extracellular space] <=> 6-Phospho-D-gluconate [cytosol] + H+ [cytosol] | several | - | - | -
ABTt_1: L arabinitol transport via passive diffusion | L Arabinitol [extracellular space] <=> L Arabinitol [cytosol] | several | - | - | -
ACGApts: N-Acetyl-D-glucosamine transport via PEP:Pyr PTS | Phosphoenolpyruvate [cytosol] + N-Acetyl-D-glucosamine [extracellular space] => N-Acetyl-D-glucosamine 6-phosphate [cytosol] + Pyruvate [cytosol] | several | - | NZ_CP068170_1_147 or NZ_CP068170_1_3274 or (NZ_CP068170_1_1553 and NZ_CP068170_1_288) | -
ACMANAt2: N acetyl D mannosamine proton symport | N-Acetyl-D-mannosamine [extracellular space] + H+ [extracellular space] => N-Acetyl-D-mannosamine [cytosol] + H+ [cytosol] | several | - | - | -
ADNt2: Adenosine transport in via proton symport | Adenosine [extracellular space] + H+ [extracellular space] => Adenosine [cytosol] + H+ [cytosol] | several | - | - | -
ALAabc: L-alanine transport via ABC system | ATP [cytosol] + H2O [cytosol] + L-Alanine [extracellular space] => ADP [cytosol] + L-Alanine [cytosol] + H+ [cytosol] + Phosphate [cytosol] | several | - | NZ_CP068170_1_2909 | -
ARBabc: L-arabinose transport via ABC system | ATP [cytosol] + H2O [cytosol] + L-Arabinose [extracellular space] => ADP [cytosol] + L-Arabinose [cytosol] + H+ [cytosol] + Phosphate [cytosol] | several | 3.6.3.17 | NZ_CP068170_1_1006 or NZ_CP068170_1_281 | -
ARBt2r: L-arabinose transport via proton symport | L-Arabinose [extracellular space] + H+ [extracellular space] <=> L-Arabinose [cytosol] + H+ [cytosol] | several | - | - | -
ARBTpts: Arbutin transport via PEPPyr PTS | Phosphoenolpyruvate [cytosol] + Arbutin [extracellular space] => Arbutin 6-phosphate [cytosol] + Pyruvate [cytosol] | several | - | NZ_CP068170_1_1553 and NZ_CP068170_1_1794 and NZ_CP068170_1_288 | -
ASPabc: L-aspartate transport via ABC system | ATP [cytosol] + H2O [cytosol] + L-Aspartate [extracellular space] => ADP [cytosol] + L-Aspartate [cytosol] + H+ [cytosol] + Phosphate [cytosol] | several | 3.6.3.21 | NZ_CP068170_1_1167 | -
ASPt2r: L aspartate reversible transport via proton symport | L-Aspartate [extracellular space] + H+ [extracellular space] <=> L-Aspartate [cytosol] + H+ [cytosol] | several | - | NZ_CP068170_1_490 | -
BALAt2r: Beta Alanine transport in via proton symport | Beta-Alanine [extracellular space] + H+ [extracellular space] => Beta-Alanine [cytosol] + H+ [cytosol] | several | - | - | -
BTDt_RR: R R  butanediol transport | R R 2 3 Butanediol [cytosol] <=> R R 2 3 Butanediol [extracellular space] | several | - | - | -
CA2abc1: Calcium efflux  via ABC system | ATP [cytosol] + Calcium [cytosol] + H2O [cytosol] => ADP [cytosol] + H+ [cytosol] + Phosphate [cytosol] + Calcium [extracellular space] | several | 3.6.3, 3.6.3.8 | NZ_CP068170_1_609 | -
CD2abc1: Cadmium transport out via ABC system | ATP [cytosol] + Cadmium [cytosol] + H2O [cytosol] => ADP [cytosol] + H+ [cytosol] + Phosphate [cytosol] + Cadmium [extracellular space] | several | 3.6.3.46 | NZ_CP068170_1_1427 or NZ_CP068170_1_982 | -
CEL6abc: Oligo-cellulose (6) transport via ABC system | ATP [cytosol] + H2O [cytosol] + Cellulose (n=6 repeating units) [extracellular space] => ADP [cytosol] + H+ [cytosol] + Phosphate [cytosol] + Cellulose (n=6 repeating units) [cytosol] | several | - | - | -
CELLBpts: Cellobiose transport via PEP:Pyr PTS | Phosphoenolpyruvate [periplasm] + Cellobiose [extracellular space] => Pyruvate [periplasm] + 6pgg c [cytosol] | several | - | NZ_CP068170_1_1027 | -
CELLBpts_1: Cellobiose transport via PEP:Pyr PTS | Phosphoenolpyruvate [cytosol] + Cellobiose [extracellular space] => Pyruvate [periplasm] + 6pgg c [cytosol] | several | - | NZ_CP068170_1_1027 or (NZ_CP068170_1_2368 and NZ_CP068170_1_3300) | -
CHLabc: Choline transport via ABC system | ATP [cytosol] + H2O [cytosol] + Choline [extracellular space] => ADP [cytosol] + Choline [cytosol] + H+ [cytosol] + Phosphate [cytosol] | several | - | NZ_CP068170_1_2060 or NZ_CP068170_1_3004 or (NZ_CP068170_1_3003 and NZ_CP068170_1_518) | -
CHOLSabc_1: Choline sulfate transport in via ABC system | ATP [cytosol] + H2O [cytosol] + Choline sulfate [extracellular space] => ADP [cytosol] + H+ [cytosol] + Phosphate [cytosol] + Choline sulfate [cytosol] | several | - | NZ_CP068170_1_3004 | -
CITACt: Citrate transport via acetate antiport | Acetate [cytosol] + Citrate [extracellular space] => Citrate [cytosol] + Acetate [extracellular space] | several | - | - | -
CITRt2r: Citrulline reversible transport via proton symport | H+ [extracellular space] + L-Citrulline [extracellular space] <=> L-Citrulline [cytosol] + H+ [cytosol] | several | - | - | -
CLt3r_2: Chloride transport via proton antiport (2:1) (periplasm) | H+ [cytosol] + 2 Chloride [extracellular space] <=> 2 Chloride [cytosol] + H+ [extracellular space] | several | - | - | -
CMPt6: CMP transport inout via proton symport | CMP [extracellular space] + H+ [extracellular space] <=> CMP [cytosol] + H+ [cytosol] | several | - | - | -
COAt | CoA [extracellular space] <=> CoA [cytosol] | several | - | - | -
CRNabc: L-carnitine transport via ABC system | ATP [cytosol] + H2O [cytosol] + L-Carnitine [extracellular space] => ADP [cytosol] + L-Carnitine [cytosol] + H+ [cytosol] + Phosphate [cytosol] | several | - | NZ_CP068170_1_3004 or (NZ_CP068170_1_3003 and NZ_CP068170_1_518) | -
CRO4t3: Chromate transport out via proton antiport | H+ [extracellular space] + Chromate [cytosol] => H+ [cytosol] + Chromate [extracellular space] | several | - | NZ_CP068170_1_405 | -
CSNt2: Cytosine transport in via proton symport | Cytosine [extracellular space] + H+ [extracellular space] => Cytosine [cytosol] + H+ [cytosol] | several | - | - | -
CYTDt2: Cytidine transport in via proton symport | Cytidine [extracellular space] + H+ [extracellular space] => Cytidine [cytosol] + H+ [cytosol] | several | - | - | -
DALAt2r: D-alanine transport via proton symport | D-Alanine [extracellular space] + H+ [extracellular space] <=> D-Alanine [cytosol] + H+ [cytosol] | several | - | NZ_CP068170_1_2832 | -
DDCAt2pp: Dodecanoate transport via proton symport | Dodecanoate (n-C12:0) [periplasm] + H+ [periplasm] => Dodecanoate (n-C12:0) [cytosol] + H+ [cytosol] | several | - | - | -
DEXTRINt2: Dextrin transport in via proton symport | H+ [extracellular space] + Dextrin [extracellular space] => H+ [cytosol] + Dextrin [cytosol] | several | - | - | -
DIPEPabc15: Dipeptide transport via ABC system  cgly | ATP [cytosol] + H2O [cytosol] + Cys-Gly [extracellular space] => ADP [cytosol] + Cys-Gly [cytosol] + H+ [cytosol] + Phosphate [cytosol] | several | - | NZ_CP068170_1_1858 and NZ_CP068170_1_1860 and NZ_CP068170_1_1861 and NZ_CP068170_1_1862 | -
DSERt2: D-serine transport via proton symport | H+ [extracellular space] + D-Serine [extracellular space] <=> H+ [cytosol] + D-Serine [cytosol] | several | - | - | -
ETHAt6: Ethanolamine transport inout via proton symport | Ethanolamine [extracellular space] + H+ [extracellular space] => Ethanolamine [cytosol] + H+ [cytosol] | several | - | NZ_CP068170_1_2005 | -
FE2abc: Iron (II) transport via ABC system | ATP [cytosol] + H2O [cytosol] + Fe2+ [extracellular space] => ADP [cytosol] + Fe2+ [cytosol] + H+ [cytosol] + Phosphate [cytosol] | several | - | NZ_CP068170_1_1199 or NZ_CP068170_1_1430 or NZ_CP068170_1_2456 or NZ_CP068170_1_985 or (NZ_CP068170_1_1199 and NZ_CP068170_1_1200) or (NZ_CP068170_1_984 and NZ_CP068170_1_985) | -
FE3abc: Iron (III) transport via ABC system | ATP [cytosol] + H2O [cytosol] + Fe3+ [extracellular space] => ADP [cytosol] + Fe3+ [cytosol] + H+ [cytosol] + Phosphate [cytosol] | several | 3.6.3.30 | NZ_CP068170_1_1430 or NZ_CP068170_1_325 | -
FEDCabc: Iron  III  dicitrate transport via ABC system | ATP [cytosol] + H2O [cytosol] + 2 Citrate [extracellular space] + Fe3+ [extracellular space] => ADP [cytosol] + 2 Citrate [cytosol] + Fe3+ [cytosol] + H+ [cytosol] + Phosphate [cytosol] | several | - | NZ_CP068170_1_2449 | -
FOLt: Folate transport via proton simport | H+ [extracellular space] + Folate [extracellular space] <=> H+ [cytosol] + Folate [cytosol] | several | - | - | -
FORt2: Formate transport in via proton symport | Formate [extracellular space] + H+ [extracellular space] => Formate [cytosol] + H+ [cytosol] | several | - | NZ_CP068170_1_153 | -
FRUpts: D-fructose transport via PEP:Pyr PTS | Phosphoenolpyruvate [cytosol] + D-Fructose [extracellular space] => D-Fructose 1-phosphate [cytosol] + Pyruvate [cytosol] | several | - | NZ_CP068170_1_1317 or NZ_CP068170_1_1978 or (NZ_CP068170_1_1317 and NZ_CP068170_1_2151) or (NZ_CP068170_1_1553 and NZ_CP068170_1_1978 and NZ_CP068170_1_288) or (NZ_CP068170_1_1553 and NZ_CP068170_1_1789 and NZ_CP068170_1_1791 and NZ_CP068170_1_255 and NZ_CP068170_1_288) | -
GALabc: D-galactose transport via ABC system | ATP [cytosol] + H2O [cytosol] + D-Galactose [extracellular space] => ADP [cytosol] + D-Galactose [cytosol] + H+ [cytosol] + Phosphate [cytosol] | several | 3.6.3.17 | NZ_CP068170_1_1004 and NZ_CP068170_1_1005 | -
GALCTRt2: Galactarate transport in via proton symport | H+ [extracellular space] + D Galactarate [extracellular space] => H+ [cytosol] + D Galactarate [cytosol] | several | - | - | -
GALMAN4abc: Galactomannan transport via ABC system | ATP [cytosol] + H2O [cytosol] + Galactomannan(n=4 repeat units mannose, alpha-1,4 man) [extracellular space] => ADP [cytosol] + H+ [cytosol] + Phosphate [cytosol] + Galactomannan(n=4 repeat units mannose, alpha-1,4 man) [cytosol] | several | - | NZ_CP068170_1_1859 and NZ_CP068170_1_1860 | -
GAMpts: D-glucosamine transport via PEP:Pyr PTS | Phosphoenolpyruvate [cytosol] + D-Glucosamine [extracellular space] => D-Glucosamine 6-phosphate [cytosol] + Pyruvate [cytosol] | several | - | (NZ_CP068170_1_1553 and NZ_CP068170_1_1593 and NZ_CP068170_1_288) or (NZ_CP068170_1_2506 and NZ_CP068170_1_2507 and NZ_CP068170_1_2508) | -
GBBTNabc: Gamma butyrobetaine transport in via ABC system | ATP [cytosol] + H2O [cytosol] + Gamma-butyrobetaine [extracellular space] => ADP [cytosol] + Gamma-butyrobetaine [cytosol] + H+ [cytosol] + Phosphate [cytosol] | several | - | NZ_CP068170_1_3004 | -
GLCMAN4abc: Glucomannan transport via ABC system | ATP [cytosol] + H2O [cytosol] + Glucomannan (n=4 repeat units, glc beta-1,4 man) [extracellular space] => ADP [cytosol] + H+ [cytosol] + Phosphate [cytosol] + Glucomannan (n=4 repeat units, glc beta-1,4 man) [cytosol] | several | - | NZ_CP068170_1_1859 and NZ_CP068170_1_1860 | -
GLCMAN6abc: Glucomannan transport via ABC system | ATP [cytosol] + H2O [cytosol] + Glucomannan (n=6 repeat units, glc beta-1,4 man) [extracellular space] => ADP [cytosol] + H+ [cytosol] + Phosphate [cytosol] + Glucomannan (n=6 repeat units, glc beta-1,4 man) [cytosol] | several | - | NZ_CP068170_1_1859 and NZ_CP068170_1_1860 | -
GLCpts: D-glucose transport via PEP:Pyr PTS | Phosphoenolpyruvate [cytosol] + D-Glucose [extracellular space] => D-Glucose 6-phosphate [cytosol] + Pyruvate [cytosol] | several | - | NZ_CP068170_1_147 or (NZ_CP068170_1_147 and NZ_CP068170_1_2510) or (NZ_CP068170_1_147 and NZ_CP068170_1_2697) or (NZ_CP068170_1_1553 and NZ_CP068170_1_2510 and NZ_CP068170_1_288) or (NZ_CP068170_1_2506 and NZ_CP068170_1_2507 and NZ_CP068170_1_2508) | -
GLCURt2r: D-glucuronate transport via proton symport, reversible | D-Glucuronate [extracellular space] + H+ [extracellular space] <=> D-Glucuronate [cytosol] + H+ [cytosol] | several | - | - | -
GLNabc: L-glutamine transport via ABC system | ATP [cytosol] + H2O [cytosol] + L-Glutamine [extracellular space] => ADP [cytosol] + L-Glutamine [cytosol] + H+ [cytosol] + Phosphate [cytosol] | several | 3.6.3.21 | NZ_CP068170_1_1167 or NZ_CP068170_1_1204 or NZ_CP068170_1_1265 or (NZ_CP068170_1_2662 and NZ_CP068170_1_2721) | -
GLUabc: L-glutamate transport via ABC system | ATP [cytosol] + H2O [cytosol] + L-Glutamate [extracellular space] => ADP [cytosol] + L-Glutamate [cytosol] + H+ [cytosol] + Phosphate [cytosol] | several | 3.6.3.21 | NZ_CP068170_1_1167 or (NZ_CP068170_1_1167 and NZ_CP068170_1_1168) | -
GLUt2r: L glutamate transport via proton symport  reversible | L-Glutamate [extracellular space] + H+ [extracellular space] <=> L-Glutamate [cytosol] + H+ [cytosol] | several | - | NZ_CP068170_1_490 | -
GLUCAN2abc: Glucan transport via ATP transporter | ATP [cytosol] + H2O [cytosol] + Beta-1,3/1,4-glucan (Barley, n=6, Glc beta1->3,4 Glc) [extracellular space] => ADP [cytosol] + H+ [cytosol] + Phosphate [cytosol] + Beta-1,3/1,4-glucan (Barley, n=6, Glc beta1->3,4 Glc) [cytosol] | several | - | - | -
GLUCANabc: Glucan transport via ATP transporter | ATP [cytosol] + H2O [cytosol] + Beta-1,3/1,4-glucan (Barley, n=4, Glc beta1->3,4 Glc) [extracellular space] => ADP [cytosol] + H+ [cytosol] + Phosphate [cytosol] + Beta-1,3/1,4-glucan (Barley, n=4, Glc beta1->3,4 Glc) [cytosol] | several | - | - | -
GLUt4: Na+/glutamate symport | L-Glutamate [extracellular space] + Sodium [extracellular space] => L-Glutamate [cytosol] + Sodium [cytosol] | several | - | NZ_CP068170_1_2796 or NZ_CP068170_1_490 | -
GLYabcpp: Glycine transport via ABC system | ATP [cytosol] + H2O [cytosol] + Glycine [periplasm] => ADP [cytosol] + Glycine [cytosol] + H+ [cytosol] + Phosphate [cytosol] | several | - | NZ_CP068170_1_1167 | -
GLYBabc: Glycine betaine transport via ABC system | ATP [cytosol] + H2O [cytosol] + Glycine betaine [extracellular space] => ADP [cytosol] + Glycine betaine [cytosol] + H+ [cytosol] + Phosphate [cytosol] | several | - | NZ_CP068170_1_2060 or NZ_CP068170_1_3004 or NZ_CP068170_1_386 or (NZ_CP068170_1_3003 and NZ_CP068170_1_518) | -
GLYBt2r: Glycine betaine transport via proton symport, reversible | Glycine betaine [extracellular space] + H+ [extracellular space] <=> Glycine betaine [cytosol] + H+ [cytosol] | several | - | - | -
GLYC3Pabc: Sn-Glycerol 3-phosphate transport via ABC system | ATP [cytosol] + H2O [cytosol] + Glycerol 3-phosphate [extracellular space] => ADP [cytosol] + Glycerol 3-phosphate [cytosol] + H+ [cytosol] + Phosphate [cytosol] | several | 3.6.3.20 | NZ_CP068170_1_281 or (NZ_CP068170_1_282 and NZ_CP068170_1_284) | -
HCO3abc: Bicarbonate transport via ABC | ATP [cytosol] + H2O [cytosol] + Bicarbonate [extracellular space] => ADP [cytosol] + H+ [cytosol] + Bicarbonate [cytosol] + Phosphate [cytosol] | several | - | NZ_CP068170_1_580 | -
HDCAt2pp: Hexadecanoate transport via proton symport | H+ [periplasm] + Hexadecanoate (n-C16:0) [periplasm] => H+ [cytosol] + Hexadecanoate (n-C16:0) [cytosol] | several | - | - | -
HGt: Mercury transport | Hg2+ [extracellular space] <=> Hg2+ [cytosol] | several | - | - | -
HISabc: L-histidine transport via ABC system | ATP [cytosol] + H2O [cytosol] + L-Histidine [extracellular space] => ADP [cytosol] + H+ [cytosol] + L-Histidine [cytosol] + Phosphate [cytosol] | several | 3.6.3.21 | NZ_CP068170_1_2722 | -
HPACt2r: Ydroxyphenylacetate transport in via proton symporter | H+ [extracellular space] + 4-Hydroxyphenylacetate [extracellular space] <=> H+ [cytosol] + 4-Hydroxyphenylacetate [cytosol] | several | - | - | -
HQNt6: Hydroquinone transport inout via proton symport | H+ [extracellular space] + Hydroquinone [extracellular space] <=> H+ [cytosol] + Hydroquinone [cytosol] | several | - | - | -
ID3ACALDt: Indoleacetaldehyde transport  extracellular | Indole 3 acetaldehyde [cytosol] <=> Indole 3 acetaldehyde [extracellular space] | several | - | - | -
ILEabc: L-isoleucine transport via ABC system | ATP [cytosol] + H2O [cytosol] + L-Isoleucine [extracellular space] => ADP [cytosol] + H+ [cytosol] + L-Isoleucine [cytosol] + Phosphate [cytosol] | several | - | NZ_CP068170_1_2909 | -
ILEt2r: L isoleucine reversible transport via proton symport | H+ [extracellular space] + L-Isoleucine [extracellular space] <=> H+ [cytosol] + L-Isoleucine [cytosol] | several | - | NZ_CP068170_1_1060 or (NZ_CP068170_1_1059 and NZ_CP068170_1_1060) | -
INSt2: Inosine transport in via proton symport | H+ [extracellular space] + Inosine [extracellular space] => H+ [cytosol] + Inosine [cytosol] | several | - | - | -
INSTabc: Inositol transport in via ABC transport | ATP [cytosol] + H2O [cytosol] + Myo-Inositol [extracellular space] => ADP [cytosol] + H+ [cytosol] + Myo-Inositol [cytosol] + Phosphate [cytosol] | several | - | NZ_CP068170_1_518 | -
INSTt2: Inositol transport in via proton symport | H+ [extracellular space] + Myo-Inositol [extracellular space] <=> H+ [cytosol] + Myo-Inositol [cytosol] | several | - | - | -
Kabc: Potassium ABC transporter | ATP [cytosol] + H2O [cytosol] + Potassium [extracellular space] => ADP [cytosol] + H+ [cytosol] + Potassium [cytosol] + Phosphate [cytosol] | several | 3.6.3.12 | NZ_CP068170_1_2726 or (NZ_CP068170_1_2724 and NZ_CP068170_1_2725) | -
Kt1: Potassium transport via uniport (facilitated diffusion) | Potassium [extracellular space] => Potassium [cytosol] | several | - | NZ_CP068170_1_2447 | -
LACpts: Lactose transport via PEP:Pyr PTS | Phosphoenolpyruvate [cytosol] + Lactose [extracellular space] => Pyruvate [cytosol] + Lactose-6-phosphate [cytosol] | several | - | NZ_CP068170_1_2921 and NZ_CP068170_1_2922 | -
LCTSabc: Lactose transport via ABC system (import) | ATP [cytosol] + H2O [cytosol] + Lactose [extracellular space] => ADP [cytosol] + H+ [cytosol] + Lactose [cytosol] + Phosphate [cytosol] | several | - | NZ_CP068170_1_254 and NZ_CP068170_1_282 | -
LEUabc: L-leucine transport via ABC system | ATP [cytosol] + H2O [cytosol] + L-Leucine [extracellular space] => ADP [cytosol] + H+ [cytosol] + L-Leucine [cytosol] + Phosphate [cytosol] | several | - | NZ_CP068170_1_2909 | -
LEUt2r: L leucine reversible transport via proton symport | H+ [extracellular space] + L-Leucine [extracellular space] <=> H+ [cytosol] + L-Leucine [cytosol] | several | - | NZ_CP068170_1_1060 or (NZ_CP068170_1_1059 and NZ_CP068170_1_1060) | -
LEUt4rpp: L-leucine transport in via sodium symport | L-Leucine [periplasm] + Sodium [periplasm] <=> L-Leucine [cytosol] + Sodium [cytosol] | several | - | - | -
LMN2abc: Laminoribiose transport via ABC-transporter | ATP [cytosol] + H2O [cytosol] + Laminaribiose [extracellular space] => ADP [cytosol] + H+ [cytosol] + Phosphate [cytosol] + Laminaribiose [cytosol] | several | - | - | -
MALt10: Malate HNa lactate antiporter | L-Lactate [cytosol] + Sodium [cytosol] + 2 H+ [extracellular space] + L-Malate [extracellular space] => 2 H+ [cytosol] + L-Malate [cytosol] + L-Lactate [extracellular space] + Sodium [extracellular space] | several | - | NZ_CP068170_1_2674 | -
MALTabc: Maltose transport via ABC system | ATP [cytosol] + H2O [cytosol] + Maltose [extracellular space] => ADP [cytosol] + H+ [cytosol] + Maltose [cytosol] + Phosphate [cytosol] | several | 3.6.3.19 | NZ_CP068170_1_281 or (NZ_CP068170_1_2662 and NZ_CP068170_1_280) or (NZ_CP068170_1_282 and NZ_CP068170_1_284) | -
MALTHXabc: Maltohexaose transport via ABC system | ATP [cytosol] + H2O [cytosol] + Maltohexaose [extracellular space] => ADP [cytosol] + H+ [cytosol] + Maltohexaose [cytosol] + Phosphate [cytosol] | several | - | NZ_CP068170_1_2662 and NZ_CP068170_1_280 | -
MALTpts: Maltose transport via PEP:Pyr PTS | Phosphoenolpyruvate [cytosol] + Maltose [extracellular space] => Maltose 6'-phosphate [cytosol] + Pyruvate [cytosol] | several | - | (NZ_CP068170_1_147 and NZ_CP068170_1_2697) or (NZ_CP068170_1_1553 and NZ_CP068170_1_288 and NZ_CP068170_1_3349) | -
MALTTRabc: Maltotriose transport via ABC system | ATP [cytosol] + H2O [cytosol] + Maltotriose [extracellular space] => ADP [cytosol] + H+ [cytosol] + Maltotriose [cytosol] + Phosphate [cytosol] | several | 3.6.3 | NZ_CP068170_1_2662 and NZ_CP068170_1_280 | -
MANpts: D-mannose transport via PEP:Pyr PTS | Phosphoenolpyruvate [cytosol] + D-Mannose [extracellular space] => D-Mannose 6-phosphate [cytosol] + Pyruvate [cytosol] | several | - | (NZ_CP068170_1_1553 and NZ_CP068170_1_2150 and NZ_CP068170_1_288) or (NZ_CP068170_1_2506 and NZ_CP068170_1_2507 and NZ_CP068170_1_2508) | -
METabc: L-methionine transport via ABC system | ATP [cytosol] + H2O [cytosol] + L-Methionine [extracellular space] => ADP [cytosol] + H+ [cytosol] + L-Methionine [cytosol] + Phosphate [cytosol] | several | - | NZ_CP068170_1_63 or (NZ_CP068170_1_2188 and NZ_CP068170_1_2189 and NZ_CP068170_1_2190) or (NZ_CP068170_1_724 and NZ_CP068170_1_725 and NZ_CP068170_1_726) | -
METSabc: L methionine S oxide transport via ABC system | ATP [cytosol] + H2O [cytosol] + L Methionine S oxide [extracellular space] => ADP [cytosol] + H+ [cytosol] + Phosphate [cytosol] + L Methionine S oxide [cytosol] | several | - | NZ_CP068170_1_63 or (NZ_CP068170_1_724 and NZ_CP068170_1_725 and NZ_CP068170_1_726) | -
METSRabc: L methionine R oxide transport via ABC system | ATP [cytosol] + H2O [cytosol] + L methionine R oxide [extracellular space] => ADP [cytosol] + H+ [cytosol] + Phosphate [cytosol] + L methionine R oxide [cytosol] | several | - | NZ_CP068170_1_63 or (NZ_CP068170_1_724 and NZ_CP068170_1_725 and NZ_CP068170_1_726) | -
MG2abc: Magnesium transport via ABC system | ATP [cytosol] + H2O [cytosol] + Magnesium [extracellular space] => ADP [cytosol] + H+ [cytosol] + Magnesium [cytosol] + Phosphate [cytosol] | several | 3.6.3.2 | NZ_CP068170_1_67 | -
MGt5: Magnesium transport in/out via permease (no H+) | Magnesium [extracellular space] => Magnesium [cytosol] | several | - | NZ_CP068170_1_1252 or NZ_CP068170_1_1398 or NZ_CP068170_1_2787 | -
MNabc: Manganese transport via ABC system | ATP [cytosol] + H2O [cytosol] + Mn2+ [extracellular space] => ADP [cytosol] + H+ [cytosol] + Mn2+ [cytosol] + Phosphate [cytosol] | several | 3.6.3.35 | NZ_CP068170_1_132 or NZ_CP068170_1_386 or NZ_CP068170_1_394 | -
MNLpts: Mannitol transport via PEP:Pyr PTS | Phosphoenolpyruvate [cytosol] + D-Mannitol [extracellular space] => D-Mannitol 1-phosphate [cytosol] + Pyruvate [cytosol] | several | - | NZ_CP068170_1_1553 and NZ_CP068170_1_288 | -
MOBDabc: Molybdate transport via ABC system | ATP [cytosol] + H2O [cytosol] + Molybdate [extracellular space] => ADP [cytosol] + H+ [cytosol] + Molybdate [cytosol] + Phosphate [cytosol] | several | 3.6.3.29 | NZ_CP068170_1_76 | -
NADHNQR: NADH: quinone oxidoreductas, NQR-type | 4 H+ [cytosol] + Sodium [cytosol] + NADH [cytosol] + Ubiquinone-8 [cytosol] => NAD+ [cytosol] + Ubiquinol-8 [cytosol] + 3 H+ [periplasm] + Sodium [periplasm] | several | - | NZ_CP068170_1_1259 | -
NH4tpp_1: Ammonia ireversible transport (periplasm) | H+ [periplasm] + Ammonium [periplasm] => H+ [cytosol] + Ammonium [cytosol] | several | - | NZ_CP068170_1_1481 | -
NIabc: Nickel transport via ABC system | ATP [cytosol] + H2O [cytosol] + Nickel [extracellular space] => ADP [cytosol] + H+ [cytosol] + Nickel [cytosol] + Phosphate [cytosol] | several | 3.6.3.24 | NZ_CP068170_1_320 | -
NO3t2: Nitrate transport in via proton symport | H+ [extracellular space] + Nitrate [extracellular space] => H+ [cytosol] + Nitrate [cytosol] | several | - | - | -
OAO5t3pp: O-antigen unit (O5) translocase | H+ [periplasm] + Undecaprenyl diphosphate galactose-rhamnose-mannose-abequose-acetyl [cytosol] => H+ [cytosol] + Undecaprenyl diphosphate galactose-rhamnose-mannose-abequose-acetyl [periplasm] | several | - | - | -
OAO5t3ex: O-antigen unit (O5) translocase | Undecaprenyl diphosphate galactose-rhamnose-mannose-abequose-acetyl [periplasm] => Undecaprenyl diphosphate galactose-rhamnose-mannose-abequose-acetyl [extracellular space] | several | - | - | -
OCDCAt2pp: Octadecanoate transport via proton symport | H+ [periplasm] + Octadecanoate (n-C18:0) [periplasm] => H+ [cytosol] + Octadecanoate (n-C18:0) [cytosol] | several | - | - | -
OCDCEAt2pp: Octadecenoate transport via proton symport | H+ [periplasm] + Octadecenoate (n-C18:1) [periplasm] => H+ [cytosol] + Octadecenoate (n-C18:1) [cytosol] | several | - | - | -
PACt2r | H+ [extracellular space] + Phenylacetic acid [extracellular space] <=> H+ [cytosol] + Phenylacetic acid [cytosol] | several | - | - | -
PDIMAT: Pdima translocase | Phthiocerol dimycocerosate A (Mtb) [cytosol] => Phthiocerol dimycocerosate A (Mtb) [extracellular space] | several | - | - | -
PIabc: Phosphate transport via ABC system | ATP [cytosol] + H2O [cytosol] + Phosphate [extracellular space] => ADP [cytosol] + H+ [cytosol] + 2 Phosphate [cytosol] | several | 3.6.3.27 | NZ_CP068170_1_3219 or (NZ_CP068170_1_3216 and NZ_CP068170_1_3217 and NZ_CP068170_1_3218 and NZ_CP068170_1_3219) | -
PIt7: Phosphate transport in/out via three Na+ symporter | 3 Sodium [extracellular space] + Phosphate [extracellular space] => 3 Sodium [cytosol] + Phosphate [cytosol] | several | - | NZ_CP068170_1_1187 | -
PROabc: L-proline transport via ABC system | ATP [cytosol] + H2O [cytosol] + L-Proline [extracellular space] => ADP [cytosol] + H+ [cytosol] + Phosphate [cytosol] + L-Proline [cytosol] | several | - | NZ_CP068170_1_1204 or NZ_CP068170_1_3004 or NZ_CP068170_1_386 or (NZ_CP068170_1_2061 and NZ_CP068170_1_2662) or (NZ_CP068170_1_3003 and NZ_CP068170_1_518) | -
PTRCabc: Putrescine transport via ABC system | ATP [cytosol] + H2O [cytosol] + Putrescine [extracellular space] => ADP [cytosol] + H+ [cytosol] + Phosphate [cytosol] + Putrescine [cytosol] | several | 3.6.3.31 | NZ_CP068170_1_2285 or NZ_CP068170_1_2662 or (NZ_CP068170_1_2285 and NZ_CP068170_1_693) | -
AGMPTRCtpp: Agmatine/putrescine antiporter (periplasm) | Putrescine [cytosol] + Agmatine [periplasm] <=> Agmatine [cytosol] + Putrescine [periplasm] | several | - | - | -
RAFFINt2: Raffinose transport in via proton symport | H+ [extracellular space] + Raffinose [extracellular space] => H+ [cytosol] + Raffinose [cytosol] | several | - | - | -
RIBFLVt2: Riboflavin transport in via proton symport | H+ [extracellular space] + Riboflavin [extracellular space] => H+ [cytosol] + Riboflavin [cytosol] | several | - | - | -
RMNabc: L-rhamnose transport (ATP-dependent) | ATP [cytosol] + H2O [cytosol] + L-Rhamnose [extracellular space] => ADP [cytosol] + H+ [cytosol] + Phosphate [cytosol] + L-Rhamnose [cytosol] | several | - | NZ_CP068170_1_1859 | -
RNF: Ferredoxin:NAD oxidoreductase ( 2 protons traslocation) | 3 H+ [cytosol] + NAD+ [cytosol] + Ferredoxin (reduced form 4:2) [cytosol] => NADH [cytosol] + 2 H+ [extracellular space] + Ferredoxin (oxidized form 4:2) [cytosol] | several | - | NZ_CP068170_1_1255 and NZ_CP068170_1_1256 and NZ_CP068170_1_1257 and NZ_CP068170_1_1258 and NZ_CP068170_1_1259 and NZ_CP068170_1_1260 | -
SALCpts: Salicin transport via PEP:Pyr PTS | Phosphoenolpyruvate [cytosol] + Salicin [extracellular space] => Pyruvate [cytosol] + Salicin 6-phosphate [cytosol] | several | - | NZ_CP068170_1_141 or (NZ_CP068170_1_1553 and NZ_CP068170_1_1794 and NZ_CP068170_1_288) | -
SKMt2 | H+ [extracellular space] + Shikimate [extracellular space] <=> H+ [cytosol] + Shikimate [cytosol] | several | - | - | -
SO4t2: Sulfate transport in via proton symport | H+ [extracellular space] + Sulfate [extracellular space] => H+ [cytosol] + Sulfate [cytosol] | several | - | NZ_CP068170_1_2031 | -
SPMDabc: Spermidine transport via ABC system | ATP [cytosol] + H2O [cytosol] + Spermidine [extracellular space] => ADP [cytosol] + H+ [cytosol] + Phosphate [cytosol] + Spermidine [cytosol] | several | 3.6.3.31 | NZ_CP068170_1_2285 or NZ_CP068170_1_2662 or (NZ_CP068170_1_2285 and NZ_CP068170_1_693) or (NZ_CP068170_1_692 and NZ_CP068170_1_694) | -
St: Sulfur diffusion | Sulfur [extracellular space] <=> Sulfur [cytosol] | several | - | none (spontaneous) | -
SUCCt2b: Succinate efflux via proton symport | H+ [cytosol] + Succinate [cytosol] => H+ [extracellular space] + Succinate [extracellular space] | several | - | - | -
SUCpts: Sucrose transport via PEP:Pyr PTS | Phosphoenolpyruvate [cytosol] + Sucrose [extracellular space] => Pyruvate [cytosol] + Sucrose 6-phosphate [cytosol] | several | - | NZ_CP068170_1_147 or NZ_CP068170_1_249 or (NZ_CP068170_1_1553 and NZ_CP068170_1_288) | -
SULAabc: Sulfoacetate transport via ABC system | ATP [cytosol] + H2O [cytosol] + Sulfoacetate [extracellular space] => ADP [cytosol] + H+ [cytosol] + Phosphate [cytosol] + Sulfoacetate [cytosol] | several | - | - | -
SULabc: Sulfate transport via ABC system | ATP [cytosol] + H2O [cytosol] + Sulfate [extracellular space] => ADP [cytosol] + H+ [cytosol] + Phosphate [cytosol] + Sulfate [cytosol] | several | 3.6.3.25 | NZ_CP068170_1_2461 or NZ_CP068170_1_266 or NZ_CP068170_1_2976 or NZ_CP068170_1_76 | -
TAURabc: Taurine transport via ABC system | ATP [cytosol] + H2O [cytosol] + Taurine [extracellular space] => ADP [cytosol] + H+ [cytosol] + Phosphate [cytosol] + Taurine [cytosol] | several | 3.6.3.36 | NZ_CP068170_1_580 | -
THMabc: Thiamine transport via ABC system | ATP [cytosol] + H2O [cytosol] + Thiamin [extracellular space] => ADP [cytosol] + H+ [cytosol] + Phosphate [cytosol] + Thiamin [cytosol] | several | - | - | -
THMt6: Thymine transport inout via proton symport | H+ [extracellular space] + Thymine [extracellular space] <=> H+ [cytosol] + Thymine [cytosol] | several | - | - | -
TREabc: Trehalose  transport via ABC system | ATP [cytosol] + H2O [cytosol] + Trehalose [extracellular space] => ADP [cytosol] + H+ [cytosol] + Phosphate [cytosol] + Trehalose [cytosol] | several | - | - | -
TREpts: Trehalose transport via PEP:Pyr PTS | Phosphoenolpyruvate [cytosol] + Trehalose [extracellular space] => Pyruvate [cytosol] + Alpha,alpha'-Trehalose 6-phosphate [cytosol] | several | 2.7.1.69 | (NZ_CP068170_1_147 and NZ_CP068170_1_210) or (NZ_CP068170_1_1553 and NZ_CP068170_1_288) | -
TSULabc: Thiosulfate transport via ABC system | ATP [cytosol] + H2O [cytosol] + Thiosulfate [extracellular space] => ADP [cytosol] + H+ [cytosol] + Phosphate [cytosol] + Thiosulfate [cytosol] | several | 3.6.3.25 | NZ_CP068170_1_266 or NZ_CP068170_1_2976 or NZ_CP068170_1_76 | -
TTDCAt2pp: Tetradecanoate transport via proton symport | H+ [periplasm] + Tetradecanoate (n-C14:0) [periplasm] => H+ [cytosol] + Tetradecanoate (n-C14:0) [cytosol] | several | - | - | -
URAt2: Uracil transport in via proton symport | H+ [extracellular space] + Uracil [extracellular space] => H+ [cytosol] + Uracil [cytosol] | several | - | NZ_CP068170_1_2886 | -
VALabc: L-valine transport via ABC system | ATP [cytosol] + H2O [cytosol] + L-Valine [extracellular space] => ADP [cytosol] + H+ [cytosol] + Phosphate [cytosol] + L-Valine [cytosol] | several | - | NZ_CP068170_1_2909 | -
VALt2r: L valine reversible transport via proton symport | H+ [extracellular space] + L-Valine [extracellular space] <=> H+ [cytosol] + L-Valine [cytosol] | several | - | NZ_CP068170_1_1060 or (NZ_CP068170_1_1059 and NZ_CP068170_1_1060) | -
XANt2: Xanthine transport in via proton symport | H+ [extracellular space] + Xanthine [extracellular space] => H+ [cytosol] + Xanthine [cytosol] | several | - | NZ_CP068170_1_438 | -
XYL3abc: Xylotriose ABC transport | ATP [cytosol] + H2O [cytosol] + Xylotriose [extracellular space] => ADP [cytosol] + H+ [cytosol] + Phosphate [cytosol] + Xylotriose [cytosol] | several | - | - | -
XYLabc: D-xylose transport via ABC system | ATP [cytosol] + H2O [cytosol] + D-Xylose [extracellular space] => ADP [cytosol] + H+ [cytosol] + Phosphate [cytosol] + D-Xylose [cytosol] | several | - | NZ_CP068170_1_1004 or NZ_CP068170_1_1859 or (NZ_CP068170_1_1004 and NZ_CP068170_1_1006) | -
XYLANabc: Oligo-xylan ABC transport | ATP [cytosol] + H2O [cytosol] + Xylan (4 backbone units, 1 glcur side chain) [extracellular space] => ADP [cytosol] + H+ [cytosol] + Phosphate [cytosol] + Xylan (4 backbone units, 1 glcur side chain) [cytosol] | several | - | NZ_CP068170_1_1859 | -
XYLBabc: Xylobiose ABC transport | ATP [cytosol] + H2O [cytosol] + Xylobiose [extracellular space] => ADP [cytosol] + H+ [cytosol] + Phosphate [cytosol] + Xylobiose [cytosol] | several | - | - | -
ZNabc: Zinc transport via ABC system | ATP [cytosol] + H2O [cytosol] + Zinc [extracellular space] => ADP [cytosol] + H+ [cytosol] + Phosphate [cytosol] + Zinc [cytosol] | several | 3.6.3.5 | NZ_CP068170_1_325 or NZ_CP068170_1_386 or NZ_CP068170_1_394 | -
ACTNabc: Acetoin transport via ABC system | ATP [cytosol] + H2O [cytosol] + R Acetoin [extracellular space] => ADP [cytosol] + H+ [cytosol] + Phosphate [cytosol] + R Acetoin [cytosol] | several | - | NZ_CP068170_1_1930 and NZ_CP068170_1_194 and NZ_CP068170_1_321 | -
ACTNabc1: Acetoin efflux  via ABC system | ATP [cytosol] + H2O [cytosol] + R Acetoin [cytosol] => ADP [cytosol] + H+ [cytosol] + Phosphate [cytosol] + R Acetoin [extracellular space] | several | - | NZ_CP068170_1_1930 and NZ_CP068170_1_194 and NZ_CP068170_1_321 | -
COabc: Cobalt transport via ABC system | ATP [cytosol] + H2O [cytosol] + Co2+ [extracellular space] => ADP [cytosol] + Co2+ [cytosol] + H+ [cytosol] + Phosphate [cytosol] | several | - | NZ_CP068170_1_102 or NZ_CP068170_1_2260 or (NZ_CP068170_1_275 and NZ_CP068170_1_276) or (NZ_CP068170_1_3057 and NZ_CP068170_1_3058 and NZ_CP068170_1_3059) | -
COBALTt5: Cobalt (Co+2) transport via diffusion (extracellular to cytoplasm) | Co2+ [cytosol] <=> Co2+ [extracellular space] | several | - | NZ_CP068170_1_1252 | -
Cuabc: Copper transport via ABC system | ATP [cytosol] + H2O [cytosol] + Cu2+ [extracellular space] => ADP [cytosol] + Cu2+ [cytosol] + H+ [cytosol] + Phosphate [cytosol] | several | 3.6.3.4 | - | -
Cut1: Copper export via ATPase | ATP [cytosol] + Cu2+ [cytosol] + H2O [cytosol] => ADP [cytosol] + H+ [cytosol] + Phosphate [cytosol] + Cu2+ [extracellular space] | several | 3.6.3.4 | NZ_CP068170_1_1190 or NZ_CP068170_1_1427 | -
NO2t2r: Nitrite transport in via proton symport, reversible | H+ [extracellular space] + Nitrite [extracellular space] <=> H+ [cytosol] + Nitrite [cytosol] | several | - | NZ_CP068170_1_153 | -
NO2t3: Nitrite transport out via proton antiport | Nitrite [cytosol] + H+ [extracellular space] => H+ [cytosol] + Nitrite [extracellular space] | several | - | NZ_CP068170_1_153 | -
NO3t7: Nitrate transport in via nitrite antiport | Nitrite [cytosol] + Nitrate [extracellular space] => Nitrate [cytosol] + Nitrite [extracellular space] | several | - | - | -
RIBabc: D-ribose transport via ABC system | ATP [cytosol] + H2O [cytosol] + D-Ribose [extracellular space] => ADP [cytosol] + H+ [cytosol] + Phosphate [cytosol] + D-Ribose [cytosol] | several | 3.6.3.17 | NZ_CP068170_1_1004 or (NZ_CP068170_1_1004 and NZ_CP068170_1_75) or (NZ_CP068170_1_1004 and NZ_CP068170_1_2131 and NZ_CP068170_1_251) | -
RIBabc1: D ribose transport out via ABC system | ATP [cytosol] + H2O [cytosol] + D-Ribose [cytosol] => ADP [cytosol] + H+ [cytosol] + Phosphate [cytosol] + D-Ribose [extracellular space] | several | - | NZ_CP068170_1_1004 and NZ_CP068170_1_2131 and NZ_CP068170_1_251 | -

Genes: NZ_CP068170_1_147, NZ_CP068170_1_3274, NZ_CP068170_1_1553, NZ_CP068170_1_288, NZ_CP068170_1_1930, NZ_CP068170_1_194, NZ_CP068170_1_321, NZ_CP068170_1_2909, NZ_CP068170_1_1006, NZ_CP068170_1_281, NZ_CP068170_1_1794, NZ_CP068170_1_1167, NZ_CP068170_1_490, NZ_CP068170_1_609, NZ_CP068170_1_1427, NZ_CP068170_1_982, NZ_CP068170_1_1027, NZ_CP068170_1_2368, NZ_CP068170_1_3300, NZ_CP068170_1_2060, NZ_CP068170_1_3004, NZ_CP068170_1_3003, NZ_CP068170_1_518, NZ_CP068170_1_102, NZ_CP068170_1_2260, NZ_CP068170_1_275, NZ_CP068170_1_276, NZ_CP068170_1_3057, NZ_CP068170_1_3058, NZ_CP068170_1_3059, NZ_CP068170_1_1252, NZ_CP068170_1_405, NZ_CP068170_1_1190, NZ_CP068170_1_2832, NZ_CP068170_1_1858, NZ_CP068170_1_1860, NZ_CP068170_1_1861, NZ_CP068170_1_1862, NZ_CP068170_1_2005, NZ_CP068170_1_1199, NZ_CP068170_1_1430, NZ_CP068170_1_2456, NZ_CP068170_1_985, NZ_CP068170_1_1200, NZ_CP068170_1_984, NZ_CP068170_1_325, NZ_CP068170_1_2449, NZ_CP068170_1_153, NZ_CP068170_1_1317, NZ_CP068170_1_1978, NZ_CP068170_1_2151, NZ_CP068170_1_1789, NZ_CP068170_1_1791, NZ_CP068170_1_255, NZ_CP068170_1_1004, NZ_CP068170_1_1005, NZ_CP068170_1_1859, NZ_CP068170_1_1593, NZ_CP068170_1_2506, NZ_CP068170_1_2507, NZ_CP068170_1_2508, NZ_CP068170_1_2510, NZ_CP068170_1_2697, NZ_CP068170_1_1204, NZ_CP068170_1_1265, NZ_CP068170_1_2662, NZ_CP068170_1_2721, NZ_CP068170_1_1168, NZ_CP068170_1_2796, NZ_CP068170_1_386, NZ_CP068170_1_282, NZ_CP068170_1_284, NZ_CP068170_1_580, NZ_CP068170_1_2722, NZ_CP068170_1_1060, NZ_CP068170_1_1059, NZ_CP068170_1_2726, NZ_CP068170_1_2724, NZ_CP068170_1_2725, NZ_CP068170_1_2447, NZ_CP068170_1_2921, NZ_CP068170_1_2922, NZ_CP068170_1_254, NZ_CP068170_1_2674, NZ_CP068170_1_280, NZ_CP068170_1_3349, NZ_CP068170_1_2150, NZ_CP068170_1_63, NZ_CP068170_1_2188, NZ_CP068170_1_2189, NZ_CP068170_1_2190, NZ_CP068170_1_724, NZ_CP068170_1_725, NZ_CP068170_1_726, NZ_CP068170_1_67, NZ_CP068170_1_1398, NZ_CP068170_1_2787, NZ_CP068170_1_132, NZ_CP068170_1_394, NZ_CP068170_1_76, NZ_CP068170_1_1259, NZ_CP068170_1_1481, NZ_CP068170_1_320, NZ_CP068170_1_3219, NZ_CP068170_1_3216, NZ_CP068170_1_3217, NZ_CP068170_1_3218, NZ_CP068170_1_1187, NZ_CP068170_1_2061, NZ_CP068170_1_2285, NZ_CP068170_1_693, NZ_CP068170_1_75, NZ_CP068170_1_2131, NZ_CP068170_1_251, NZ_CP068170_1_1255, NZ_CP068170_1_1256, NZ_CP068170_1_1257, NZ_CP068170_1_1258, NZ_CP068170_1_1260, NZ_CP068170_1_141, NZ_CP068170_1_2031, NZ_CP068170_1_692, NZ_CP068170_1_694, NZ_CP068170_1_249, NZ_CP068170_1_2461, NZ_CP068170_1_266, NZ_CP068170_1_2976, NZ_CP068170_1_210, NZ_CP068170_1_2886, NZ_CP068170_1_438